# Cardiolipin Biosynthesis CL(8:0/17:0/i-18:0/a-25:0) (SMP0224153)

Organism: Homo sapiens
Category: Metabolite Pathway / Metabolic

## Description
Cardiolipin (CL) is an important component of the inner mitochondrial membrane where it constitutes about 20% of the total lipid composition. It is essential for the optimal function of numerous enzymes that are involved in mitochondrial energy metabolism (Wikipedia). Cardiolipin biosynthesis occurs mainly in the mitochondria, but there also exists an alternative synthesis route for CDP-diacylglycerol that takes place in the endoplasmic reticulum. This second route may supplement this pathway. All membrane-localized enzymes are coloured dark green in the image. First, dihydroxyacetone phosphate (or glycerone phosphate) from glycolysis is used by the cytosolic enzyme glycerol-3-phosphate dehydrogenase [NAD(+)] to synthesize sn-glycerol 3-phosphate. Second, the mitochondrial outer membrane enzyme glycerol-3-phosphate acyltransferase esterifies an acyl-group to the sn-1 position of sn-glycerol 3-phosphate to form 1-acyl-sn-glycerol 3-phosphate (lysophosphatidic acid or LPA). Third, the enzyme 1-acyl-sn-glycerol-3-phosphate acyltransferase converts LPA into phosphatidic acid (PA or 1,2-diacyl-sn-glycerol 3-phosphate) by esterifying an acyl-group to the sn-2 position of the glycerol backbone. PA is then transferred to the inner mitochondrial membrane to continue cardiolipin synthesis. Fourth, magnesium-dependent phosphatidate cytidylyltransferase catalyzes the conversion of PA into CDP-diacylglycerol. Fifth, CDP-diacylglycerol--glycerol-3-phosphate 3-phosphatidyltransferase synthesizes phosphatidylglycerophosphate (PGP). Sixth, phosphatidylglycerophosphatase and protein-tyrosine phosphatase dephosphorylates PGP to form phosphatidylglycerol (PG). Last, cardiolipin synthase catalyzes the synthesis of cardiolipin by transferring a phosphatidyl group from a second CDP-diacylglycerol to PG. It requires a divalent metal cation cofactor.

## Proteins
Glycerol-3-phosphate dehydrogenase [NAD(+)], cytoplasmic (GPD1, P21695); 1-Acyl-sn-glycerol-3-phosphate acyltransferase epsilon (AGPAT5, Q9NUQ2); Phosphatidate cytidylyltransferase 2 (CDS2, O95674); CDP-diacylglycerol--glycerol-3-phosphate 3-phosphatidyltransferase, mitochondrial (PGS1, Q32NB8); Phosphatidylglycerophosphatase and protein-tyrosine phosphatase 1 (PTPMT1, Q8WUK0); Cardiolipin synthase (CRLS1, Q9UJA2); Glycerol-3-phosphate acyltransferase

## Genes in the diagram
GPAM

## Metabolites
CDP-DG(i-18:0/a-25:0); Coenzyme A; Cytidine monophosphate; Cytidine triphosphate; Dihydroxyacetone phosphate; Glycerol 3-phosphate; Heptadecanoyl-CoA; Hydrogen Ion; LysoPA(8:0/0:0); NAD; NADH; Octanoyl-CoA; PA(8:0/17:0); PG(16:0/16:0); Phosphate; Pyrophosphate; Water

## Reactions among these elements
1. Dihydroxyacetone phosphate + NADH => Glycerol 3-phosphate + NAD; catalyst: Glycerol-3-phosphate dehydrogenase [NAD(+)], cytoplasmic (GPD1)
2. Octanoyl-CoA + Glycerol 3-phosphate => Coenzyme A + LysoPA(8:0/0:0); catalyst: Glycerol-3-phosphate acyltransferase (GPAM)
3. LysoPA(8:0/0:0) + Heptadecanoyl-CoA => Coenzyme A + PA(8:0/17:0); catalyst: 1-Acyl-sn-glycerol-3-phosphate acyltransferase epsilon

## References
PMID 16678169, PMID 21173190, PMID 22409430, PMID 16460752, PMID 24549054, PMID 7772607, PMID 14702039, PMID 17974005